Pyrimidine catabolism in Mycoplasma hominis ATCC 23114
Subsystem of AGORA2 Mycoplasma hominis ATCC 23114, a genome-scale metabolic model of Mycoplasma hominis ATCC 23114, version 2.01. It holds 5 reactions and 3 genes.
Reactions are grouped by the subsystem they have in other AGORA2 strains.

reaction | equation | compartment | EC | gene rule | PMID
DCYTD: Deoxycytidine Deaminase | Deoxycytidine + H2O + H+ => Deoxyuridine + Ammonium | cytoplasm | 3.5.4.5 | g.26459.CDS.507 | -
UP4GH: P1,P4-Bis(5-nucleosyl)-tetraphosphate nucleotidohydrolase | H2O + P1,P4-Bis(5-uridyl) tetraphosphate; UppppU <=> 2 H+ + UMP + UTP | cytoplasm | 3.6.1.17 | g.26459.CDS.316 | -
CYTD: Cytidine Deaminase | Cytidine + H2O + H+ => Ammonium + Uridine | cytoplasm | 3.5.4.5 | g.26459.CDS.507 | -
PYNP2r: Pyrimidine-Nucleoside Phosphorylase (Uracil) | phosphate + Uridine <=> alpha-D-Ribose 1-phosphate + uracil | cytoplasm | 2.4.2.2, 2.4.2.3 | g.26459.CDS.231 | -
PYNP1r: pyrimidine nucleoside phosphorylase cytosine | cytosine + alpha-D-Ribose 1-phosphate <=> Cytidine + phosphate | cytoplasm | 2.4.2.2 | g.26459.CDS.231 | -

Genes: g.26459.CDS.507, g.26459.CDS.231, g.26459.CDS.316